One subsystem of Roseibacterium-elongatum (paromita98/RECONSTRUCTION-OF-GENOME-SCALE-METABOLIC-MODEL), a genome-scale metabolic model of Roseicyclus elongatus: 19 reactions and 1 gene.

1. Succinyl-CoA:acetyl-CoA C-acyltransferase, EC 2.3.1.174
   CoA + 3-Oxoadipyl-CoA -> Acetyl-CoA + Succinyl-CoA  (cytosol)
   Genes: NZ_CP004372_1_2277660_2278862
   KEGG R00829; MetaNetX MNXR94967

2. acetyl-CoA:propanoyl-CoA 2-C-acetyltransferase, EC 2.3.1.9, 2.3.1.16
   Acetyl-CoA + Propionyl-CoA <-> CoA + 2-Methylacetoacetyl-CoA  (cytosol)
   Genes: NZ_CP004372_1_2277660_2278862
   KEGG R00927; MetaNetX MNXR95195

3. butanoyl-CoA:acetyl-CoA C-butanoyltransferase, EC 2.3.1.9, 2.3.1.16
   Acetyl-CoA + Butyryl-CoA <-> CoA + 3-Oxohexanoyl-CoA  (cytosol)
   Genes: NZ_CP004372_1_2277660_2278862
   KEGG R01177; MetaNetX MNXR95196

4. Octanoyl-CoA:acetyl-CoA C-acyltransferase, EC 2.3.1.9, 2.3.1.16
   Acetyl-CoA + Octanoyl-CoA <-> CoA + 3-Oxodecanoyl-CoA  (cytosol)
   Genes: NZ_CP004372_1_2277660_2278862
   KEGG R03778; MetaNetX MNXR95198

5. myristoyl-CoA:acetylCoA C-myristoyltransferase, EC 2.3.1.9, 2.3.1.16
   Acetyl-CoA + Myristoyl-CoA <-> CoA + 3-Oxopalmitoyl-CoA  (cytosol)
   Genes: NZ_CP004372_1_2277660_2278862
   KEGG R03991; MetaNetX MNXR95203

6. Decanoyl-CoA:acetyl-CoA C-acyltransferase, EC 2.3.1.9, 2.3.1.16
   Acetyl-CoA + Decanoyl-CoA <-> CoA + 3-Oxododecanoyl-CoA  (cytosol)
   Genes: NZ_CP004372_1_2277660_2278862
   KEGG R04742; MetaNetX MNXR95200

7. Hexanoyl-CoA:acetyl-CoA C-acyltransferase, EC 2.3.1.9, 2.3.1.16
   Acetyl-CoA + Hexanoyl-CoA <-> CoA + 3-Oxooctanoyl-CoA  (cytosol)
   Genes: NZ_CP004372_1_2277660_2278862
   KEGG R04747; MetaNetX MNXR109092

8. rxn03796, EC 2.3.1.9, 2.3.1.16
   CoA + Benzoyl acetyl-CoA <-> H+ + Acetyl-CoA + Benzoyl-CoA  (cytosol)
   Genes: NZ_CP004372_1_2277660_2278862
   KEGG R05506; MetaNetX MNXR109642

9. Acyl-CoA:acetyl-CoA C-acyltransferase, EC 2.3.1.9, 2.3.1.16
   Acetyl-CoA + Acyl-CoA <-> CoA + 3-Oxoacyl-CoA  (cytosol)
   Genes: NZ_CP004372_1_2277660_2278862
   KEGG R00391; MetaNetX MNXR100928

10. Lauroyl-CoA:acetyl-CoA C-acyltransferase, EC 2.3.1.9, 2.3.1.16
   Acetyl-CoA + Lauroyl-CoA <-> CoA + 3-Oxotetradecanoyl-CoA  (cytosol)
   Genes: NZ_CP004372_1_2277660_2278862
   KEGG R03858; MetaNetX MNXR95201

11. rxn07681, EC 2.3.1.9, 2.3.1.16
   Acetyl-CoA + OPC6-CoA <-> CoA + 3-Oxo-OPC8-CoA  (cytosol)
   Genes: NZ_CP004372_1_2277660_2278862
   KEGG R07891; MetaNetX MNXR111474

12. rxn07685, EC 2.3.1.9, 2.3.1.16
   Acetyl-CoA + OPC4-CoA <-> CoA + 3-Oxo-OPC6-CoA  (cytosol)
   Genes: NZ_CP004372_1_2277660_2278862
   KEGG R07895; MetaNetX MNXR111478

13. rxn07689, EC 2.3.1.9, 2.3.1.16
   Acetyl-CoA + (+)-7-Isojasmonic acid CoA <-> CoA + 3-Oxo-OPC4-CoA  (cytosol)
   Genes: NZ_CP004372_1_2277660_2278862
   KEGG R07899; MetaNetX MNXR111482

14. rxn07727, EC 2.3.1.9, 2.3.1.16
   Acetyl-CoA + (4Z,7Z,10Z,13Z,16Z,19Z)-Docosahexaenoyl-CoA <-> CoA + (6Z,9Z,12Z,15Z,18Z,21Z)-3-Oxotetracosahexa-6,9,12,15,18,21-enoyl-CoA  (cytosol)
   Genes: NZ_CP004372_1_2277660_2278862
   KEGG R07937; MetaNetX MNXR111520

15. rxn07743, EC 2.3.1.9, 2.3.1.16
   Acetyl-CoA + (4Z,7Z,10Z,13Z,16Z)-Docosapentaenoyl-CoA <-> CoA + (6Z,9Z,12Z,15Z,18Z)-3-Oxotetracosapenta-6,9,12,15,18-enoyl-CoA  (cytosol)
   Genes: NZ_CP004372_1_2277660_2278862
   KEGG R07953; MetaNetX MNXR111536

16. 7-methyl-3-oxo-6-octenoyl-CoA:acetyl-CoA C-acyltransferase, EC 2.3.1.9, 2.3.1.16
   CoA + 7-Methyl-3-oxo-6-octenoyl-CoA <-> Acetyl-CoA + 5-Methylhex-4-enoyl-CoA  (cytosol)
   Genes: NZ_CP004372_1_2277660_2278862
   KEGG R08091; MetaNetX MNXR111670

17. 3-methylcrotonyl-CoA:acetyl-CoA C-acyltransferase, EC 2.3.1.9, 2.3.1.16
   CoA + 5-Methyl-3-oxo-4-hexenoyl-CoA <-> H+ + Acetyl-CoA + Dimethylacryloyl-CoA  (cytosol)
   Genes: NZ_CP004372_1_2277660_2278862
   KEGG R08095; MetaNetX MNXR111674

18. acetyl-CoA C-acyltransferase, putative / 3-ketoacyl-CoA thiolase, putative, EC 2.3.1.9, 2.3.1.16
   CoA + 3alpha,7alpha-Dihydroxy-5beta-24-oxocholestanoyl-CoA -> Propionyl-CoA + Chenodeoxyglycocholoyl-CoA  (cytosol)
   Genes: NZ_CP004372_1_2277660_2278862

19. 3-ketoacyl-CoA thiolase, EC 2.3.1.9, 2.3.1.16
   CoA + 3-Oxostearoyl-CoA -> H+ + Acetyl-CoA + Palmitoyl-CoA  (cytosol)
   Genes: NZ_CP004372_1_2277660_2278862

Subsystem: ethylbenzene degradation (anaerobic)